Reactions with no subsystem in Chlamydomonas reinhardtii (part 12 of 32)
Subsystem of pso_input (HerbertYao/algal-pcFBA), a genome-scale metabolic model of Chlamydomonas reinhardtii. It holds 10918 reactions and 379 genes.

reaction | equation | compartment | EC | gene rule | PMID
enzymeForm_DAGAH1601819Z_rev_cplx_x(396) | 0.684668 cplx_x(396) → enzyme_DAGAH1601819Z_rev | several | - | - | -
enzymeForm_DAGAH1801819Z_cplx_x(396) | 0.684668 cplx_x(396) → enzyme_DAGAH1801819Z | several | - | - | -
enzymeForm_DAGAH1801819Z_rev_cplx_x(396) | 0.684668 cplx_x(396) → enzyme_DAGAH1801819Z_rev | several | - | - | -
enzymeForm_DAGAH18111Z18111Z_cplx_x(396) | 0.684668 cplx_x(396) → enzyme_DAGAH18111Z18111Z | several | - | - | -
enzymeForm_DAGAH18111Z18111Z_rev_cplx_x(396) | 0.684668 cplx_x(396) → enzyme_DAGAH18111Z18111Z_rev | several | - | - | -
enzymeForm_DAGAH18111Z1819Z_cplx_x(396) | 0.684668 cplx_x(396) → enzyme_DAGAH18111Z1819Z | several | - | - | -
enzymeForm_DAGAH18111Z1819Z_rev_cplx_x(396) | 0.684668 cplx_x(396) → enzyme_DAGAH18111Z1819Z_rev | several | - | - | -
enzymeForm_DAGAH1819Z18111Z_cplx_x(396) | 0.684668 cplx_x(396) → enzyme_DAGAH1819Z18111Z | several | - | - | -
enzymeForm_DAGAH1819Z18111Z_rev_cplx_x(396) | 0.684668 cplx_x(396) → enzyme_DAGAH1819Z18111Z_rev | several | - | - | -
enzymeForm_DAGAH1819Z1819Z_cplx_x(396) | 0.684668 cplx_x(396) → enzyme_DAGAH1819Z1819Z | several | - | - | -
enzymeForm_DAGAH1819Z1819Z_rev_cplx_x(396) | 0.684668 cplx_x(396) → enzyme_DAGAH1819Z1819Z_rev | several | - | - | -
enzymeForm_TAGAH16018111Z160_cplx_x(396) | 0.684668 cplx_x(396) → enzyme_TAGAH16018111Z160 | several | - | - | -
enzymeForm_TAGAH16018111Z160_rev_cplx_x(396) | 0.684668 cplx_x(396) → enzyme_TAGAH16018111Z160_rev | several | - | - | -
enzymeForm_TAGAH16018111Z180_cplx_x(396) | 0.684668 cplx_x(396) → enzyme_TAGAH16018111Z180 | several | - | - | -
enzymeForm_TAGAH16018111Z180_rev_cplx_x(396) | 0.684668 cplx_x(396) → enzyme_TAGAH16018111Z180_rev | several | - | - | -
enzymeForm_TAGAH16018111Z18111Z_cplx_x(396) | 0.684668 cplx_x(396) → enzyme_TAGAH16018111Z18111Z | several | - | - | -
enzymeForm_TAGAH16018111Z18111Z_rev_cplx_x(396) | 0.684668 cplx_x(396) → enzyme_TAGAH16018111Z18111Z_rev | several | - | - | -
enzymeForm_TAGAH16018111Z1819Z_cplx_x(396) | 0.684668 cplx_x(396) → enzyme_TAGAH16018111Z1819Z | several | - | - | -
enzymeForm_TAGAH16018111Z1819Z_rev_cplx_x(396) | 0.684668 cplx_x(396) → enzyme_TAGAH16018111Z1819Z_rev | several | - | - | -
enzymeForm_TAGAH16018111Z1835Z9Z12Z_cplx_x(396) | 0.684668 cplx_x(396) → enzyme_TAGAH16018111Z1835Z9Z12Z | several | - | - | -
enzymeForm_TAGAH16018111Z1835Z9Z12Z_rev_cplx_x(396) | 0.684668 cplx_x(396) → enzyme_TAGAH16018111Z1835Z9Z12Z_rev | several | - | - | -
enzymeForm_TAGAH16018111Z1845Z9Z12Z15Z_cplx_x(396) | 0.684668 cplx_x(396) → enzyme_TAGAH16018111Z1845Z9Z12Z15Z | several | - | - | -
enzymeForm_TAGAH16018111Z1845Z9Z12Z15Z_rev_cplx_x(396) | 0.684668 cplx_x(396) → enzyme_TAGAH16018111Z1845Z9Z12Z15Z_rev | several | - | - | -
enzymeForm_TAGAH1601819Z160_cplx_x(396) | 0.684668 cplx_x(396) → enzyme_TAGAH1601819Z160 | several | - | - | -
enzymeForm_TAGAH1601819Z160_rev_cplx_x(396) | 0.684668 cplx_x(396) → enzyme_TAGAH1601819Z160_rev | several | - | - | -
enzymeForm_TAGAH1601819Z180_cplx_x(396) | 0.684668 cplx_x(396) → enzyme_TAGAH1601819Z180 | several | - | - | -
enzymeForm_TAGAH1601819Z180_rev_cplx_x(396) | 0.684668 cplx_x(396) → enzyme_TAGAH1601819Z180_rev | several | - | - | -
enzymeForm_TAGAH1601819Z18111Z_cplx_x(396) | 0.684668 cplx_x(396) → enzyme_TAGAH1601819Z18111Z | several | - | - | -
enzymeForm_TAGAH1601819Z18111Z_rev_cplx_x(396) | 0.684668 cplx_x(396) → enzyme_TAGAH1601819Z18111Z_rev | several | - | - | -
enzymeForm_TAGAH1601819Z1819Z_cplx_x(396) | 0.684668 cplx_x(396) → enzyme_TAGAH1601819Z1819Z | several | - | - | -
enzymeForm_TAGAH1601819Z1819Z_rev_cplx_x(396) | 0.684668 cplx_x(396) → enzyme_TAGAH1601819Z1819Z_rev | several | - | - | -
enzymeForm_TAGAH1601819Z1835Z9Z12Z_cplx_x(396) | 0.684668 cplx_x(396) → enzyme_TAGAH1601819Z1835Z9Z12Z | several | - | - | -
enzymeForm_TAGAH1601819Z1835Z9Z12Z_rev_cplx_x(396) | 0.684668 cplx_x(396) → enzyme_TAGAH1601819Z1835Z9Z12Z_rev | several | - | - | -
enzymeForm_TAGAH1601819Z1845Z9Z12Z15Z_cplx_x(396) | 0.684668 cplx_x(396) → enzyme_TAGAH1601819Z1845Z9Z12Z15Z | several | - | - | -
enzymeForm_TAGAH1601819Z1845Z9Z12Z15Z_rev_cplx_x(396) | 0.684668 cplx_x(396) → enzyme_TAGAH1601819Z1845Z9Z12Z15Z_rev | several | - | - | -
enzymeForm_TAGAH1801819Z160_cplx_x(396) | 0.684668 cplx_x(396) → enzyme_TAGAH1801819Z160 | several | - | - | -
enzymeForm_TAGAH1801819Z160_rev_cplx_x(396) | 0.684668 cplx_x(396) → enzyme_TAGAH1801819Z160_rev | several | - | - | -
enzymeForm_TAGAH1801819Z180_cplx_x(396) | 0.684668 cplx_x(396) → enzyme_TAGAH1801819Z180 | several | - | - | -
enzymeForm_TAGAH1801819Z180_rev_cplx_x(396) | 0.684668 cplx_x(396) → enzyme_TAGAH1801819Z180_rev | several | - | - | -
enzymeForm_TAGAH1801819Z18111Z_cplx_x(396) | 0.684668 cplx_x(396) → enzyme_TAGAH1801819Z18111Z | several | - | - | -
enzymeForm_TAGAH1801819Z18111Z_rev_cplx_x(396) | 0.684668 cplx_x(396) → enzyme_TAGAH1801819Z18111Z_rev | several | - | - | -
enzymeForm_TAGAH1801819Z1819Z_cplx_x(396) | 0.684668 cplx_x(396) → enzyme_TAGAH1801819Z1819Z | several | - | - | -
enzymeForm_TAGAH1801819Z1819Z_rev_cplx_x(396) | 0.684668 cplx_x(396) → enzyme_TAGAH1801819Z1819Z_rev | several | - | - | -
enzymeForm_TAGAH1801819Z1835Z9Z12Z_cplx_x(396) | 0.684668 cplx_x(396) → enzyme_TAGAH1801819Z1835Z9Z12Z | several | - | - | -
enzymeForm_TAGAH1801819Z1835Z9Z12Z_rev_cplx_x(396) | 0.684668 cplx_x(396) → enzyme_TAGAH1801819Z1835Z9Z12Z_rev | several | - | - | -
enzymeForm_TAGAH1801819Z1845Z9Z12Z15Z_cplx_x(396) | 0.684668 cplx_x(396) → enzyme_TAGAH1801819Z1845Z9Z12Z15Z | several | - | - | -
enzymeForm_TAGAH1801819Z1845Z9Z12Z15Z_rev_cplx_x(396) | 0.684668 cplx_x(396) → enzyme_TAGAH1801819Z1845Z9Z12Z15Z_rev | several | - | - | -
cplxForm_x(397) | protein_Cre05.g234801.t1.1 → cplx_x(397) | several | - | - | -
enzymeForm_DAGAH16018111Z_cplx_x(397) | 1.04407 cplx_x(397) → enzyme_DAGAH16018111Z | several | - | - | -
enzymeForm_DAGAH16018111Z_rev_cplx_x(397) | 1.04407 cplx_x(397) → enzyme_DAGAH16018111Z_rev | several | - | - | -
enzymeForm_DAGAH1601819Z_cplx_x(397) | 1.04407 cplx_x(397) → enzyme_DAGAH1601819Z | several | - | - | -
enzymeForm_DAGAH1601819Z_rev_cplx_x(397) | 1.04407 cplx_x(397) → enzyme_DAGAH1601819Z_rev | several | - | - | -
enzymeForm_DAGAH1801819Z_cplx_x(397) | 1.04407 cplx_x(397) → enzyme_DAGAH1801819Z | several | - | - | -
enzymeForm_DAGAH1801819Z_rev_cplx_x(397) | 1.04407 cplx_x(397) → enzyme_DAGAH1801819Z_rev | several | - | - | -
enzymeForm_DAGAH18111Z18111Z_cplx_x(397) | 1.04407 cplx_x(397) → enzyme_DAGAH18111Z18111Z | several | - | - | -
enzymeForm_DAGAH18111Z18111Z_rev_cplx_x(397) | 1.04407 cplx_x(397) → enzyme_DAGAH18111Z18111Z_rev | several | - | - | -
enzymeForm_DAGAH18111Z1819Z_cplx_x(397) | 1.04407 cplx_x(397) → enzyme_DAGAH18111Z1819Z | several | - | - | -
enzymeForm_DAGAH18111Z1819Z_rev_cplx_x(397) | 1.04407 cplx_x(397) → enzyme_DAGAH18111Z1819Z_rev | several | - | - | -
enzymeForm_DAGAH1819Z18111Z_cplx_x(397) | 1.04407 cplx_x(397) → enzyme_DAGAH1819Z18111Z | several | - | - | -
enzymeForm_DAGAH1819Z18111Z_rev_cplx_x(397) | 1.04407 cplx_x(397) → enzyme_DAGAH1819Z18111Z_rev | several | - | - | -
enzymeForm_DAGAH1819Z1819Z_cplx_x(397) | 1.04407 cplx_x(397) → enzyme_DAGAH1819Z1819Z | several | - | - | -
enzymeForm_DAGAH1819Z1819Z_rev_cplx_x(397) | 1.04407 cplx_x(397) → enzyme_DAGAH1819Z1819Z_rev | several | - | - | -
enzymeForm_TAGAH16018111Z160_cplx_x(397) | 1.04407 cplx_x(397) → enzyme_TAGAH16018111Z160 | several | - | - | -
enzymeForm_TAGAH16018111Z160_rev_cplx_x(397) | 1.04407 cplx_x(397) → enzyme_TAGAH16018111Z160_rev | several | - | - | -
enzymeForm_TAGAH16018111Z180_cplx_x(397) | 1.04407 cplx_x(397) → enzyme_TAGAH16018111Z180 | several | - | - | -
enzymeForm_TAGAH16018111Z180_rev_cplx_x(397) | 1.04407 cplx_x(397) → enzyme_TAGAH16018111Z180_rev | several | - | - | -
enzymeForm_TAGAH16018111Z18111Z_cplx_x(397) | 1.04407 cplx_x(397) → enzyme_TAGAH16018111Z18111Z | several | - | - | -
enzymeForm_TAGAH16018111Z18111Z_rev_cplx_x(397) | 1.04407 cplx_x(397) → enzyme_TAGAH16018111Z18111Z_rev | several | - | - | -
enzymeForm_TAGAH16018111Z1819Z_cplx_x(397) | 1.04407 cplx_x(397) → enzyme_TAGAH16018111Z1819Z | several | - | - | -
enzymeForm_TAGAH16018111Z1819Z_rev_cplx_x(397) | 1.04407 cplx_x(397) → enzyme_TAGAH16018111Z1819Z_rev | several | - | - | -
enzymeForm_TAGAH16018111Z1835Z9Z12Z_cplx_x(397) | 1.04407 cplx_x(397) → enzyme_TAGAH16018111Z1835Z9Z12Z | several | - | - | -
enzymeForm_TAGAH16018111Z1835Z9Z12Z_rev_cplx_x(397) | 1.04407 cplx_x(397) → enzyme_TAGAH16018111Z1835Z9Z12Z_rev | several | - | - | -
enzymeForm_TAGAH16018111Z1845Z9Z12Z15Z_cplx_x(397) | 1.04407 cplx_x(397) → enzyme_TAGAH16018111Z1845Z9Z12Z15Z | several | - | - | -
enzymeForm_TAGAH16018111Z1845Z9Z12Z15Z_rev_cplx_x(397) | 1.04407 cplx_x(397) → enzyme_TAGAH16018111Z1845Z9Z12Z15Z_rev | several | - | - | -
enzymeForm_TAGAH1601819Z160_cplx_x(397) | 1.04407 cplx_x(397) → enzyme_TAGAH1601819Z160 | several | - | - | -
enzymeForm_TAGAH1601819Z160_rev_cplx_x(397) | 1.04407 cplx_x(397) → enzyme_TAGAH1601819Z160_rev | several | - | - | -
enzymeForm_TAGAH1601819Z180_cplx_x(397) | 1.04407 cplx_x(397) → enzyme_TAGAH1601819Z180 | several | - | - | -
enzymeForm_TAGAH1601819Z180_rev_cplx_x(397) | 1.04407 cplx_x(397) → enzyme_TAGAH1601819Z180_rev | several | - | - | -
enzymeForm_TAGAH1601819Z18111Z_cplx_x(397) | 1.04407 cplx_x(397) → enzyme_TAGAH1601819Z18111Z | several | - | - | -
enzymeForm_TAGAH1601819Z18111Z_rev_cplx_x(397) | 1.04407 cplx_x(397) → enzyme_TAGAH1601819Z18111Z_rev | several | - | - | -
enzymeForm_TAGAH1601819Z1819Z_cplx_x(397) | 1.04407 cplx_x(397) → enzyme_TAGAH1601819Z1819Z | several | - | - | -
enzymeForm_TAGAH1601819Z1819Z_rev_cplx_x(397) | 1.04407 cplx_x(397) → enzyme_TAGAH1601819Z1819Z_rev | several | - | - | -
enzymeForm_TAGAH1601819Z1835Z9Z12Z_cplx_x(397) | 1.04407 cplx_x(397) → enzyme_TAGAH1601819Z1835Z9Z12Z | several | - | - | -
enzymeForm_TAGAH1601819Z1835Z9Z12Z_rev_cplx_x(397) | 1.04407 cplx_x(397) → enzyme_TAGAH1601819Z1835Z9Z12Z_rev | several | - | - | -
enzymeForm_TAGAH1601819Z1845Z9Z12Z15Z_cplx_x(397) | 1.04407 cplx_x(397) → enzyme_TAGAH1601819Z1845Z9Z12Z15Z | several | - | - | -
enzymeForm_TAGAH1601819Z1845Z9Z12Z15Z_rev_cplx_x(397) | 1.04407 cplx_x(397) → enzyme_TAGAH1601819Z1845Z9Z12Z15Z_rev | several | - | - | -
enzymeForm_TAGAH1801819Z160_cplx_x(397) | 1.04407 cplx_x(397) → enzyme_TAGAH1801819Z160 | several | - | - | -
enzymeForm_TAGAH1801819Z160_rev_cplx_x(397) | 1.04407 cplx_x(397) → enzyme_TAGAH1801819Z160_rev | several | - | - | -
enzymeForm_TAGAH1801819Z180_cplx_x(397) | 1.04407 cplx_x(397) → enzyme_TAGAH1801819Z180 | several | - | - | -
enzymeForm_TAGAH1801819Z180_rev_cplx_x(397) | 1.04407 cplx_x(397) → enzyme_TAGAH1801819Z180_rev | several | - | - | -
enzymeForm_TAGAH1801819Z18111Z_cplx_x(397) | 1.04407 cplx_x(397) → enzyme_TAGAH1801819Z18111Z | several | - | - | -
enzymeForm_TAGAH1801819Z18111Z_rev_cplx_x(397) | 1.04407 cplx_x(397) → enzyme_TAGAH1801819Z18111Z_rev | several | - | - | -
enzymeForm_TAGAH1801819Z1819Z_cplx_x(397) | 1.04407 cplx_x(397) → enzyme_TAGAH1801819Z1819Z | several | - | - | -
enzymeForm_TAGAH1801819Z1819Z_rev_cplx_x(397) | 1.04407 cplx_x(397) → enzyme_TAGAH1801819Z1819Z_rev | several | - | - | -
enzymeForm_TAGAH1801819Z1835Z9Z12Z_cplx_x(397) | 1.04407 cplx_x(397) → enzyme_TAGAH1801819Z1835Z9Z12Z | several | - | - | -
enzymeForm_TAGAH1801819Z1835Z9Z12Z_rev_cplx_x(397) | 1.04407 cplx_x(397) → enzyme_TAGAH1801819Z1835Z9Z12Z_rev | several | - | - | -
enzymeForm_TAGAH1801819Z1845Z9Z12Z15Z_cplx_x(397) | 1.04407 cplx_x(397) → enzyme_TAGAH1801819Z1845Z9Z12Z15Z | several | - | - | -
enzymeForm_TAGAH1801819Z1845Z9Z12Z15Z_rev_cplx_x(397) | 1.04407 cplx_x(397) → enzyme_TAGAH1801819Z1845Z9Z12Z15Z_rev | several | - | - | -
cplxForm_x(398) | protein_Cre06.g275150.t1.2 → cplx_x(398) | several | - | - | -
enzymeForm_DAGAH16018111Z_cplx_x(398) | 0.413401 cplx_x(398) → enzyme_DAGAH16018111Z | several | - | - | -
enzymeForm_DAGAH16018111Z_rev_cplx_x(398) | 0.413401 cplx_x(398) → enzyme_DAGAH16018111Z_rev | several | - | - | -
enzymeForm_DAGAH1601819Z_cplx_x(398) | 0.413401 cplx_x(398) → enzyme_DAGAH1601819Z | several | - | - | -
enzymeForm_DAGAH1601819Z_rev_cplx_x(398) | 0.413401 cplx_x(398) → enzyme_DAGAH1601819Z_rev | several | - | - | -
enzymeForm_DAGAH1801819Z_cplx_x(398) | 0.413401 cplx_x(398) → enzyme_DAGAH1801819Z | several | - | - | -
enzymeForm_DAGAH1801819Z_rev_cplx_x(398) | 0.413401 cplx_x(398) → enzyme_DAGAH1801819Z_rev | several | - | - | -
enzymeForm_DAGAH18111Z18111Z_cplx_x(398) | 0.413401 cplx_x(398) → enzyme_DAGAH18111Z18111Z | several | - | - | -
enzymeForm_DAGAH18111Z18111Z_rev_cplx_x(398) | 0.413401 cplx_x(398) → enzyme_DAGAH18111Z18111Z_rev | several | - | - | -
enzymeForm_DAGAH18111Z1819Z_cplx_x(398) | 0.413401 cplx_x(398) → enzyme_DAGAH18111Z1819Z | several | - | - | -
enzymeForm_DAGAH18111Z1819Z_rev_cplx_x(398) | 0.413401 cplx_x(398) → enzyme_DAGAH18111Z1819Z_rev | several | - | - | -
enzymeForm_DAGAH1819Z18111Z_cplx_x(398) | 0.413401 cplx_x(398) → enzyme_DAGAH1819Z18111Z | several | - | - | -
enzymeForm_DAGAH1819Z18111Z_rev_cplx_x(398) | 0.413401 cplx_x(398) → enzyme_DAGAH1819Z18111Z_rev | several | - | - | -
enzymeForm_DAGAH1819Z1819Z_cplx_x(398) | 0.413401 cplx_x(398) → enzyme_DAGAH1819Z1819Z | several | - | - | -
enzymeForm_DAGAH1819Z1819Z_rev_cplx_x(398) | 0.413401 cplx_x(398) → enzyme_DAGAH1819Z1819Z_rev | several | - | - | -
enzymeForm_TAGAH16018111Z160_cplx_x(398) | 0.413401 cplx_x(398) → enzyme_TAGAH16018111Z160 | several | - | - | -
enzymeForm_TAGAH16018111Z160_rev_cplx_x(398) | 0.413401 cplx_x(398) → enzyme_TAGAH16018111Z160_rev | several | - | - | -
enzymeForm_TAGAH16018111Z180_cplx_x(398) | 0.413401 cplx_x(398) → enzyme_TAGAH16018111Z180 | several | - | - | -
enzymeForm_TAGAH16018111Z180_rev_cplx_x(398) | 0.413401 cplx_x(398) → enzyme_TAGAH16018111Z180_rev | several | - | - | -
enzymeForm_TAGAH16018111Z18111Z_cplx_x(398) | 0.413401 cplx_x(398) → enzyme_TAGAH16018111Z18111Z | several | - | - | -
enzymeForm_TAGAH16018111Z18111Z_rev_cplx_x(398) | 0.413401 cplx_x(398) → enzyme_TAGAH16018111Z18111Z_rev | several | - | - | -
enzymeForm_TAGAH16018111Z1819Z_cplx_x(398) | 0.413401 cplx_x(398) → enzyme_TAGAH16018111Z1819Z | several | - | - | -
enzymeForm_TAGAH16018111Z1819Z_rev_cplx_x(398) | 0.413401 cplx_x(398) → enzyme_TAGAH16018111Z1819Z_rev | several | - | - | -
enzymeForm_TAGAH16018111Z1835Z9Z12Z_cplx_x(398) | 0.413401 cplx_x(398) → enzyme_TAGAH16018111Z1835Z9Z12Z | several | - | - | -
enzymeForm_TAGAH16018111Z1835Z9Z12Z_rev_cplx_x(398) | 0.413401 cplx_x(398) → enzyme_TAGAH16018111Z1835Z9Z12Z_rev | several | - | - | -
enzymeForm_TAGAH16018111Z1845Z9Z12Z15Z_cplx_x(398) | 0.413401 cplx_x(398) → enzyme_TAGAH16018111Z1845Z9Z12Z15Z | several | - | - | -
enzymeForm_TAGAH16018111Z1845Z9Z12Z15Z_rev_cplx_x(398) | 0.413401 cplx_x(398) → enzyme_TAGAH16018111Z1845Z9Z12Z15Z_rev | several | - | - | -
enzymeForm_TAGAH1601819Z160_cplx_x(398) | 0.413401 cplx_x(398) → enzyme_TAGAH1601819Z160 | several | - | - | -
enzymeForm_TAGAH1601819Z160_rev_cplx_x(398) | 0.413401 cplx_x(398) → enzyme_TAGAH1601819Z160_rev | several | - | - | -
enzymeForm_TAGAH1601819Z180_cplx_x(398) | 0.413401 cplx_x(398) → enzyme_TAGAH1601819Z180 | several | - | - | -
enzymeForm_TAGAH1601819Z180_rev_cplx_x(398) | 0.413401 cplx_x(398) → enzyme_TAGAH1601819Z180_rev | several | - | - | -
enzymeForm_TAGAH1601819Z18111Z_cplx_x(398) | 0.413401 cplx_x(398) → enzyme_TAGAH1601819Z18111Z | several | - | - | -
enzymeForm_TAGAH1601819Z18111Z_rev_cplx_x(398) | 0.413401 cplx_x(398) → enzyme_TAGAH1601819Z18111Z_rev | several | - | - | -
enzymeForm_TAGAH1601819Z1819Z_cplx_x(398) | 0.413401 cplx_x(398) → enzyme_TAGAH1601819Z1819Z | several | - | - | -
enzymeForm_TAGAH1601819Z1819Z_rev_cplx_x(398) | 0.413401 cplx_x(398) → enzyme_TAGAH1601819Z1819Z_rev | several | - | - | -
enzymeForm_TAGAH1601819Z1835Z9Z12Z_cplx_x(398) | 0.413401 cplx_x(398) → enzyme_TAGAH1601819Z1835Z9Z12Z | several | - | - | -
enzymeForm_TAGAH1601819Z1835Z9Z12Z_rev_cplx_x(398) | 0.413401 cplx_x(398) → enzyme_TAGAH1601819Z1835Z9Z12Z_rev | several | - | - | -
enzymeForm_TAGAH1601819Z1845Z9Z12Z15Z_cplx_x(398) | 0.413401 cplx_x(398) → enzyme_TAGAH1601819Z1845Z9Z12Z15Z | several | - | - | -
enzymeForm_TAGAH1601819Z1845Z9Z12Z15Z_rev_cplx_x(398) | 0.413401 cplx_x(398) → enzyme_TAGAH1601819Z1845Z9Z12Z15Z_rev | several | - | - | -
enzymeForm_TAGAH1801819Z160_cplx_x(398) | 0.413401 cplx_x(398) → enzyme_TAGAH1801819Z160 | several | - | - | -
enzymeForm_TAGAH1801819Z160_rev_cplx_x(398) | 0.413401 cplx_x(398) → enzyme_TAGAH1801819Z160_rev | several | - | - | -
enzymeForm_TAGAH1801819Z180_cplx_x(398) | 0.413401 cplx_x(398) → enzyme_TAGAH1801819Z180 | several | - | - | -
enzymeForm_TAGAH1801819Z180_rev_cplx_x(398) | 0.413401 cplx_x(398) → enzyme_TAGAH1801819Z180_rev | several | - | - | -
enzymeForm_TAGAH1801819Z18111Z_cplx_x(398) | 0.413401 cplx_x(398) → enzyme_TAGAH1801819Z18111Z | several | - | - | -
enzymeForm_TAGAH1801819Z18111Z_rev_cplx_x(398) | 0.413401 cplx_x(398) → enzyme_TAGAH1801819Z18111Z_rev | several | - | - | -
enzymeForm_TAGAH1801819Z1819Z_cplx_x(398) | 0.413401 cplx_x(398) → enzyme_TAGAH1801819Z1819Z | several | - | - | -
enzymeForm_TAGAH1801819Z1819Z_rev_cplx_x(398) | 0.413401 cplx_x(398) → enzyme_TAGAH1801819Z1819Z_rev | several | - | - | -
enzymeForm_TAGAH1801819Z1835Z9Z12Z_cplx_x(398) | 0.413401 cplx_x(398) → enzyme_TAGAH1801819Z1835Z9Z12Z | several | - | - | -
enzymeForm_TAGAH1801819Z1835Z9Z12Z_rev_cplx_x(398) | 0.413401 cplx_x(398) → enzyme_TAGAH1801819Z1835Z9Z12Z_rev | several | - | - | -
enzymeForm_TAGAH1801819Z1845Z9Z12Z15Z_cplx_x(398) | 0.413401 cplx_x(398) → enzyme_TAGAH1801819Z1845Z9Z12Z15Z | several | - | - | -
enzymeForm_TAGAH1801819Z1845Z9Z12Z15Z_rev_cplx_x(398) | 0.413401 cplx_x(398) → enzyme_TAGAH1801819Z1845Z9Z12Z15Z_rev | several | - | - | -
cplxForm_x(400) | protein_Cre07.g325150.t1.1 → cplx_x(400) | several | - | - | -
enzymeForm_DAGAH16018111Z_cplx_x(400) | 0.773278 cplx_x(400) → enzyme_DAGAH16018111Z | several | - | - | -
enzymeForm_DAGAH16018111Z_rev_cplx_x(400) | 0.773278 cplx_x(400) → enzyme_DAGAH16018111Z_rev | several | - | - | -
enzymeForm_DAGAH1601819Z_cplx_x(400) | 0.773278 cplx_x(400) → enzyme_DAGAH1601819Z | several | - | - | -
enzymeForm_DAGAH1601819Z_rev_cplx_x(400) | 0.773278 cplx_x(400) → enzyme_DAGAH1601819Z_rev | several | - | - | -
enzymeForm_DAGAH1801819Z_cplx_x(400) | 0.773278 cplx_x(400) → enzyme_DAGAH1801819Z | several | - | - | -
enzymeForm_DAGAH1801819Z_rev_cplx_x(400) | 0.773278 cplx_x(400) → enzyme_DAGAH1801819Z_rev | several | - | - | -
enzymeForm_DAGAH18111Z18111Z_cplx_x(400) | 0.773278 cplx_x(400) → enzyme_DAGAH18111Z18111Z | several | - | - | -
enzymeForm_DAGAH18111Z18111Z_rev_cplx_x(400) | 0.773278 cplx_x(400) → enzyme_DAGAH18111Z18111Z_rev | several | - | - | -
enzymeForm_DAGAH18111Z1819Z_cplx_x(400) | 0.773278 cplx_x(400) → enzyme_DAGAH18111Z1819Z | several | - | - | -
enzymeForm_DAGAH18111Z1819Z_rev_cplx_x(400) | 0.773278 cplx_x(400) → enzyme_DAGAH18111Z1819Z_rev | several | - | - | -
enzymeForm_DAGAH1819Z18111Z_cplx_x(400) | 0.773278 cplx_x(400) → enzyme_DAGAH1819Z18111Z | several | - | - | -
enzymeForm_DAGAH1819Z18111Z_rev_cplx_x(400) | 0.773278 cplx_x(400) → enzyme_DAGAH1819Z18111Z_rev | several | - | - | -
enzymeForm_DAGAH1819Z1819Z_cplx_x(400) | 0.773278 cplx_x(400) → enzyme_DAGAH1819Z1819Z | several | - | - | -
enzymeForm_DAGAH1819Z1819Z_rev_cplx_x(400) | 0.773278 cplx_x(400) → enzyme_DAGAH1819Z1819Z_rev | several | - | - | -
enzymeForm_TAGAH16018111Z160_cplx_x(400) | 0.773278 cplx_x(400) → enzyme_TAGAH16018111Z160 | several | - | - | -
enzymeForm_TAGAH16018111Z160_rev_cplx_x(400) | 0.773278 cplx_x(400) → enzyme_TAGAH16018111Z160_rev | several | - | - | -
enzymeForm_TAGAH16018111Z180_cplx_x(400) | 0.773278 cplx_x(400) → enzyme_TAGAH16018111Z180 | several | - | - | -
enzymeForm_TAGAH16018111Z180_rev_cplx_x(400) | 0.773278 cplx_x(400) → enzyme_TAGAH16018111Z180_rev | several | - | - | -
enzymeForm_TAGAH16018111Z18111Z_cplx_x(400) | 0.773278 cplx_x(400) → enzyme_TAGAH16018111Z18111Z | several | - | - | -
enzymeForm_TAGAH16018111Z18111Z_rev_cplx_x(400) | 0.773278 cplx_x(400) → enzyme_TAGAH16018111Z18111Z_rev | several | - | - | -
enzymeForm_TAGAH16018111Z1819Z_cplx_x(400) | 0.773278 cplx_x(400) → enzyme_TAGAH16018111Z1819Z | several | - | - | -
enzymeForm_TAGAH16018111Z1819Z_rev_cplx_x(400) | 0.773278 cplx_x(400) → enzyme_TAGAH16018111Z1819Z_rev | several | - | - | -
enzymeForm_TAGAH16018111Z1835Z9Z12Z_cplx_x(400) | 0.773278 cplx_x(400) → enzyme_TAGAH16018111Z1835Z9Z12Z | several | - | - | -
enzymeForm_TAGAH16018111Z1835Z9Z12Z_rev_cplx_x(400) | 0.773278 cplx_x(400) → enzyme_TAGAH16018111Z1835Z9Z12Z_rev | several | - | - | -
enzymeForm_TAGAH16018111Z1845Z9Z12Z15Z_cplx_x(400) | 0.773278 cplx_x(400) → enzyme_TAGAH16018111Z1845Z9Z12Z15Z | several | - | - | -
enzymeForm_TAGAH16018111Z1845Z9Z12Z15Z_rev_cplx_x(400) | 0.773278 cplx_x(400) → enzyme_TAGAH16018111Z1845Z9Z12Z15Z_rev | several | - | - | -
enzymeForm_TAGAH1601819Z160_cplx_x(400) | 0.773278 cplx_x(400) → enzyme_TAGAH1601819Z160 | several | - | - | -
enzymeForm_TAGAH1601819Z160_rev_cplx_x(400) | 0.773278 cplx_x(400) → enzyme_TAGAH1601819Z160_rev | several | - | - | -
enzymeForm_TAGAH1601819Z180_cplx_x(400) | 0.773278 cplx_x(400) → enzyme_TAGAH1601819Z180 | several | - | - | -
enzymeForm_TAGAH1601819Z180_rev_cplx_x(400) | 0.773278 cplx_x(400) → enzyme_TAGAH1601819Z180_rev | several | - | - | -
enzymeForm_TAGAH1601819Z18111Z_cplx_x(400) | 0.773278 cplx_x(400) → enzyme_TAGAH1601819Z18111Z | several | - | - | -
enzymeForm_TAGAH1601819Z18111Z_rev_cplx_x(400) | 0.773278 cplx_x(400) → enzyme_TAGAH1601819Z18111Z_rev | several | - | - | -
enzymeForm_TAGAH1601819Z1819Z_cplx_x(400) | 0.773278 cplx_x(400) → enzyme_TAGAH1601819Z1819Z | several | - | - | -
enzymeForm_TAGAH1601819Z1819Z_rev_cplx_x(400) | 0.773278 cplx_x(400) → enzyme_TAGAH1601819Z1819Z_rev | several | - | - | -
enzymeForm_TAGAH1601819Z1835Z9Z12Z_cplx_x(400) | 0.773278 cplx_x(400) → enzyme_TAGAH1601819Z1835Z9Z12Z | several | - | - | -
enzymeForm_TAGAH1601819Z1835Z9Z12Z_rev_cplx_x(400) | 0.773278 cplx_x(400) → enzyme_TAGAH1601819Z1835Z9Z12Z_rev | several | - | - | -
enzymeForm_TAGAH1601819Z1845Z9Z12Z15Z_cplx_x(400) | 0.773278 cplx_x(400) → enzyme_TAGAH1601819Z1845Z9Z12Z15Z | several | - | - | -
enzymeForm_TAGAH1601819Z1845Z9Z12Z15Z_rev_cplx_x(400) | 0.773278 cplx_x(400) → enzyme_TAGAH1601819Z1845Z9Z12Z15Z_rev | several | - | - | -
enzymeForm_TAGAH1801819Z160_cplx_x(400) | 0.773278 cplx_x(400) → enzyme_TAGAH1801819Z160 | several | - | - | -
enzymeForm_TAGAH1801819Z160_rev_cplx_x(400) | 0.773278 cplx_x(400) → enzyme_TAGAH1801819Z160_rev | several | - | - | -
enzymeForm_TAGAH1801819Z180_cplx_x(400) | 0.773278 cplx_x(400) → enzyme_TAGAH1801819Z180 | several | - | - | -
enzymeForm_TAGAH1801819Z180_rev_cplx_x(400) | 0.773278 cplx_x(400) → enzyme_TAGAH1801819Z180_rev | several | - | - | -
enzymeForm_TAGAH1801819Z18111Z_cplx_x(400) | 0.773278 cplx_x(400) → enzyme_TAGAH1801819Z18111Z | several | - | - | -
enzymeForm_TAGAH1801819Z18111Z_rev_cplx_x(400) | 0.773278 cplx_x(400) → enzyme_TAGAH1801819Z18111Z_rev | several | - | - | -
enzymeForm_TAGAH1801819Z1819Z_cplx_x(400) | 0.773278 cplx_x(400) → enzyme_TAGAH1801819Z1819Z | several | - | - | -
enzymeForm_TAGAH1801819Z1819Z_rev_cplx_x(400) | 0.773278 cplx_x(400) → enzyme_TAGAH1801819Z1819Z_rev | several | - | - | -
enzymeForm_TAGAH1801819Z1835Z9Z12Z_cplx_x(400) | 0.773278 cplx_x(400) → enzyme_TAGAH1801819Z1835Z9Z12Z | several | - | - | -
enzymeForm_TAGAH1801819Z1835Z9Z12Z_rev_cplx_x(400) | 0.773278 cplx_x(400) → enzyme_TAGAH1801819Z1835Z9Z12Z_rev | several | - | - | -
enzymeForm_TAGAH1801819Z1845Z9Z12Z15Z_cplx_x(400) | 0.773278 cplx_x(400) → enzyme_TAGAH1801819Z1845Z9Z12Z15Z | several | - | - | -
enzymeForm_TAGAH1801819Z1845Z9Z12Z15Z_rev_cplx_x(400) | 0.773278 cplx_x(400) → enzyme_TAGAH1801819Z1845Z9Z12Z15Z_rev | several | - | - | -
cplxForm_x(403) | protein_Cre12.g541352.t1.1 → cplx_x(403) | several | - | - | -
enzymeForm_DAGAH16018111Z_cplx_x(403) | 0.575289 cplx_x(403) → enzyme_DAGAH16018111Z | several | - | - | -
enzymeForm_DAGAH16018111Z_rev_cplx_x(403) | 0.575289 cplx_x(403) → enzyme_DAGAH16018111Z_rev | several | - | - | -
enzymeForm_DAGAH1601819Z_cplx_x(403) | 0.575289 cplx_x(403) → enzyme_DAGAH1601819Z | several | - | - | -
enzymeForm_DAGAH1601819Z_rev_cplx_x(403) | 0.575289 cplx_x(403) → enzyme_DAGAH1601819Z_rev | several | - | - | -
enzymeForm_DAGAH1801819Z_cplx_x(403) | 0.575289 cplx_x(403) → enzyme_DAGAH1801819Z | several | - | - | -
enzymeForm_DAGAH1801819Z_rev_cplx_x(403) | 0.575289 cplx_x(403) → enzyme_DAGAH1801819Z_rev | several | - | - | -
enzymeForm_DAGAH18111Z18111Z_cplx_x(403) | 0.575289 cplx_x(403) → enzyme_DAGAH18111Z18111Z | several | - | - | -
enzymeForm_DAGAH18111Z18111Z_rev_cplx_x(403) | 0.575289 cplx_x(403) → enzyme_DAGAH18111Z18111Z_rev | several | - | - | -
enzymeForm_DAGAH18111Z1819Z_cplx_x(403) | 0.575289 cplx_x(403) → enzyme_DAGAH18111Z1819Z | several | - | - | -
enzymeForm_DAGAH18111Z1819Z_rev_cplx_x(403) | 0.575289 cplx_x(403) → enzyme_DAGAH18111Z1819Z_rev | several | - | - | -
enzymeForm_DAGAH1819Z18111Z_cplx_x(403) | 0.575289 cplx_x(403) → enzyme_DAGAH1819Z18111Z | several | - | - | -
enzymeForm_DAGAH1819Z18111Z_rev_cplx_x(403) | 0.575289 cplx_x(403) → enzyme_DAGAH1819Z18111Z_rev | several | - | - | -
enzymeForm_DAGAH1819Z1819Z_cplx_x(403) | 0.575289 cplx_x(403) → enzyme_DAGAH1819Z1819Z | several | - | - | -
enzymeForm_DAGAH1819Z1819Z_rev_cplx_x(403) | 0.575289 cplx_x(403) → enzyme_DAGAH1819Z1819Z_rev | several | - | - | -
enzymeForm_TAGAH16018111Z160_cplx_x(403) | 0.575289 cplx_x(403) → enzyme_TAGAH16018111Z160 | several | - | - | -
enzymeForm_TAGAH16018111Z160_rev_cplx_x(403) | 0.575289 cplx_x(403) → enzyme_TAGAH16018111Z160_rev | several | - | - | -
enzymeForm_TAGAH16018111Z180_cplx_x(403) | 0.575289 cplx_x(403) → enzyme_TAGAH16018111Z180 | several | - | - | -
enzymeForm_TAGAH16018111Z180_rev_cplx_x(403) | 0.575289 cplx_x(403) → enzyme_TAGAH16018111Z180_rev | several | - | - | -
enzymeForm_TAGAH16018111Z18111Z_cplx_x(403) | 0.575289 cplx_x(403) → enzyme_TAGAH16018111Z18111Z | several | - | - | -
enzymeForm_TAGAH16018111Z18111Z_rev_cplx_x(403) | 0.575289 cplx_x(403) → enzyme_TAGAH16018111Z18111Z_rev | several | - | - | -
enzymeForm_TAGAH16018111Z1819Z_cplx_x(403) | 0.575289 cplx_x(403) → enzyme_TAGAH16018111Z1819Z | several | - | - | -
enzymeForm_TAGAH16018111Z1819Z_rev_cplx_x(403) | 0.575289 cplx_x(403) → enzyme_TAGAH16018111Z1819Z_rev | several | - | - | -
enzymeForm_TAGAH16018111Z1835Z9Z12Z_cplx_x(403) | 0.575289 cplx_x(403) → enzyme_TAGAH16018111Z1835Z9Z12Z | several | - | - | -
enzymeForm_TAGAH16018111Z1835Z9Z12Z_rev_cplx_x(403) | 0.575289 cplx_x(403) → enzyme_TAGAH16018111Z1835Z9Z12Z_rev | several | - | - | -
enzymeForm_TAGAH16018111Z1845Z9Z12Z15Z_cplx_x(403) | 0.575289 cplx_x(403) → enzyme_TAGAH16018111Z1845Z9Z12Z15Z | several | - | - | -
enzymeForm_TAGAH16018111Z1845Z9Z12Z15Z_rev_cplx_x(403) | 0.575289 cplx_x(403) → enzyme_TAGAH16018111Z1845Z9Z12Z15Z_rev | several | - | - | -
enzymeForm_TAGAH1601819Z160_cplx_x(403) | 0.575289 cplx_x(403) → enzyme_TAGAH1601819Z160 | several | - | - | -
enzymeForm_TAGAH1601819Z160_rev_cplx_x(403) | 0.575289 cplx_x(403) → enzyme_TAGAH1601819Z160_rev | several | - | - | -
enzymeForm_TAGAH1601819Z180_cplx_x(403) | 0.575289 cplx_x(403) → enzyme_TAGAH1601819Z180 | several | - | - | -
enzymeForm_TAGAH1601819Z180_rev_cplx_x(403) | 0.575289 cplx_x(403) → enzyme_TAGAH1601819Z180_rev | several | - | - | -
enzymeForm_TAGAH1601819Z18111Z_cplx_x(403) | 0.575289 cplx_x(403) → enzyme_TAGAH1601819Z18111Z | several | - | - | -
enzymeForm_TAGAH1601819Z18111Z_rev_cplx_x(403) | 0.575289 cplx_x(403) → enzyme_TAGAH1601819Z18111Z_rev | several | - | - | -
enzymeForm_TAGAH1601819Z1819Z_cplx_x(403) | 0.575289 cplx_x(403) → enzyme_TAGAH1601819Z1819Z | several | - | - | -
enzymeForm_TAGAH1601819Z1819Z_rev_cplx_x(403) | 0.575289 cplx_x(403) → enzyme_TAGAH1601819Z1819Z_rev | several | - | - | -
enzymeForm_TAGAH1601819Z1835Z9Z12Z_cplx_x(403) | 0.575289 cplx_x(403) → enzyme_TAGAH1601819Z1835Z9Z12Z | several | - | - | -
enzymeForm_TAGAH1601819Z1835Z9Z12Z_rev_cplx_x(403) | 0.575289 cplx_x(403) → enzyme_TAGAH1601819Z1835Z9Z12Z_rev | several | - | - | -
enzymeForm_TAGAH1601819Z1845Z9Z12Z15Z_cplx_x(403) | 0.575289 cplx_x(403) → enzyme_TAGAH1601819Z1845Z9Z12Z15Z | several | - | - | -
enzymeForm_TAGAH1601819Z1845Z9Z12Z15Z_rev_cplx_x(403) | 0.575289 cplx_x(403) → enzyme_TAGAH1601819Z1845Z9Z12Z15Z_rev | several | - | - | -
enzymeForm_TAGAH1801819Z160_cplx_x(403) | 0.575289 cplx_x(403) → enzyme_TAGAH1801819Z160 | several | - | - | -
enzymeForm_TAGAH1801819Z160_rev_cplx_x(403) | 0.575289 cplx_x(403) → enzyme_TAGAH1801819Z160_rev | several | - | - | -
enzymeForm_TAGAH1801819Z180_cplx_x(403) | 0.575289 cplx_x(403) → enzyme_TAGAH1801819Z180 | several | - | - | -
enzymeForm_TAGAH1801819Z180_rev_cplx_x(403) | 0.575289 cplx_x(403) → enzyme_TAGAH1801819Z180_rev | several | - | - | -
enzymeForm_TAGAH1801819Z18111Z_cplx_x(403) | 0.575289 cplx_x(403) → enzyme_TAGAH1801819Z18111Z | several | - | - | -
enzymeForm_TAGAH1801819Z18111Z_rev_cplx_x(403) | 0.575289 cplx_x(403) → enzyme_TAGAH1801819Z18111Z_rev | several | - | - | -
enzymeForm_TAGAH1801819Z1819Z_cplx_x(403) | 0.575289 cplx_x(403) → enzyme_TAGAH1801819Z1819Z | several | - | - | -
enzymeForm_TAGAH1801819Z1819Z_rev_cplx_x(403) | 0.575289 cplx_x(403) → enzyme_TAGAH1801819Z1819Z_rev | several | - | - | -
enzymeForm_TAGAH1801819Z1835Z9Z12Z_cplx_x(403) | 0.575289 cplx_x(403) → enzyme_TAGAH1801819Z1835Z9Z12Z | several | - | - | -
enzymeForm_TAGAH1801819Z1835Z9Z12Z_rev_cplx_x(403) | 0.575289 cplx_x(403) → enzyme_TAGAH1801819Z1835Z9Z12Z_rev | several | - | - | -
enzymeForm_TAGAH1801819Z1845Z9Z12Z15Z_cplx_x(403) | 0.575289 cplx_x(403) → enzyme_TAGAH1801819Z1845Z9Z12Z15Z | several | - | - | -
enzymeForm_TAGAH1801819Z1845Z9Z12Z15Z_rev_cplx_x(403) | 0.575289 cplx_x(403) → enzyme_TAGAH1801819Z1845Z9Z12Z15Z_rev | several | - | - | -
cplxForm_x(404) | protein_Cre12.g541352.t2.1 → cplx_x(404) | several | - | - | -
enzymeForm_DAGAH16018111Z_cplx_x(404) | 1.02472 cplx_x(404) → enzyme_DAGAH16018111Z | several | - | - | -
enzymeForm_DAGAH16018111Z_rev_cplx_x(404) | 1.02472 cplx_x(404) → enzyme_DAGAH16018111Z_rev | several | - | - | -
enzymeForm_DAGAH1601819Z_cplx_x(404) | 1.02472 cplx_x(404) → enzyme_DAGAH1601819Z | several | - | - | -
enzymeForm_DAGAH1601819Z_rev_cplx_x(404) | 1.02472 cplx_x(404) → enzyme_DAGAH1601819Z_rev | several | - | - | -
enzymeForm_DAGAH1801819Z_cplx_x(404) | 1.02472 cplx_x(404) → enzyme_DAGAH1801819Z | several | - | - | -
enzymeForm_DAGAH1801819Z_rev_cplx_x(404) | 1.02472 cplx_x(404) → enzyme_DAGAH1801819Z_rev | several | - | - | -
enzymeForm_DAGAH18111Z18111Z_cplx_x(404) | 1.02472 cplx_x(404) → enzyme_DAGAH18111Z18111Z | several | - | - | -
enzymeForm_DAGAH18111Z18111Z_rev_cplx_x(404) | 1.02472 cplx_x(404) → enzyme_DAGAH18111Z18111Z_rev | several | - | - | -
enzymeForm_DAGAH18111Z1819Z_cplx_x(404) | 1.02472 cplx_x(404) → enzyme_DAGAH18111Z1819Z | several | - | - | -
enzymeForm_DAGAH18111Z1819Z_rev_cplx_x(404) | 1.02472 cplx_x(404) → enzyme_DAGAH18111Z1819Z_rev | several | - | - | -
enzymeForm_DAGAH1819Z18111Z_cplx_x(404) | 1.02472 cplx_x(404) → enzyme_DAGAH1819Z18111Z | several | - | - | -
enzymeForm_DAGAH1819Z18111Z_rev_cplx_x(404) | 1.02472 cplx_x(404) → enzyme_DAGAH1819Z18111Z_rev | several | - | - | -
enzymeForm_DAGAH1819Z1819Z_cplx_x(404) | 1.02472 cplx_x(404) → enzyme_DAGAH1819Z1819Z | several | - | - | -
enzymeForm_DAGAH1819Z1819Z_rev_cplx_x(404) | 1.02472 cplx_x(404) → enzyme_DAGAH1819Z1819Z_rev | several | - | - | -
enzymeForm_TAGAH16018111Z160_cplx_x(404) | 1.02472 cplx_x(404) → enzyme_TAGAH16018111Z160 | several | - | - | -
enzymeForm_TAGAH16018111Z160_rev_cplx_x(404) | 1.02472 cplx_x(404) → enzyme_TAGAH16018111Z160_rev | several | - | - | -
enzymeForm_TAGAH16018111Z180_cplx_x(404) | 1.02472 cplx_x(404) → enzyme_TAGAH16018111Z180 | several | - | - | -
enzymeForm_TAGAH16018111Z180_rev_cplx_x(404) | 1.02472 cplx_x(404) → enzyme_TAGAH16018111Z180_rev | several | - | - | -
enzymeForm_TAGAH16018111Z18111Z_cplx_x(404) | 1.02472 cplx_x(404) → enzyme_TAGAH16018111Z18111Z | several | - | - | -
enzymeForm_TAGAH16018111Z18111Z_rev_cplx_x(404) | 1.02472 cplx_x(404) → enzyme_TAGAH16018111Z18111Z_rev | several | - | - | -
enzymeForm_TAGAH16018111Z1819Z_cplx_x(404) | 1.02472 cplx_x(404) → enzyme_TAGAH16018111Z1819Z | several | - | - | -
enzymeForm_TAGAH16018111Z1819Z_rev_cplx_x(404) | 1.02472 cplx_x(404) → enzyme_TAGAH16018111Z1819Z_rev | several | - | - | -
enzymeForm_TAGAH16018111Z1835Z9Z12Z_cplx_x(404) | 1.02472 cplx_x(404) → enzyme_TAGAH16018111Z1835Z9Z12Z | several | - | - | -
enzymeForm_TAGAH16018111Z1835Z9Z12Z_rev_cplx_x(404) | 1.02472 cplx_x(404) → enzyme_TAGAH16018111Z1835Z9Z12Z_rev | several | - | - | -
enzymeForm_TAGAH16018111Z1845Z9Z12Z15Z_cplx_x(404) | 1.02472 cplx_x(404) → enzyme_TAGAH16018111Z1845Z9Z12Z15Z | several | - | - | -
enzymeForm_TAGAH16018111Z1845Z9Z12Z15Z_rev_cplx_x(404) | 1.02472 cplx_x(404) → enzyme_TAGAH16018111Z1845Z9Z12Z15Z_rev | several | - | - | -
enzymeForm_TAGAH1601819Z160_cplx_x(404) | 1.02472 cplx_x(404) → enzyme_TAGAH1601819Z160 | several | - | - | -
enzymeForm_TAGAH1601819Z160_rev_cplx_x(404) | 1.02472 cplx_x(404) → enzyme_TAGAH1601819Z160_rev | several | - | - | -
enzymeForm_TAGAH1601819Z180_cplx_x(404) | 1.02472 cplx_x(404) → enzyme_TAGAH1601819Z180 | several | - | - | -
enzymeForm_TAGAH1601819Z180_rev_cplx_x(404) | 1.02472 cplx_x(404) → enzyme_TAGAH1601819Z180_rev | several | - | - | -
enzymeForm_TAGAH1601819Z18111Z_cplx_x(404) | 1.02472 cplx_x(404) → enzyme_TAGAH1601819Z18111Z | several | - | - | -
enzymeForm_TAGAH1601819Z18111Z_rev_cplx_x(404) | 1.02472 cplx_x(404) → enzyme_TAGAH1601819Z18111Z_rev | several | - | - | -
enzymeForm_TAGAH1601819Z1819Z_cplx_x(404) | 1.02472 cplx_x(404) → enzyme_TAGAH1601819Z1819Z | several | - | - | -
enzymeForm_TAGAH1601819Z1819Z_rev_cplx_x(404) | 1.02472 cplx_x(404) → enzyme_TAGAH1601819Z1819Z_rev | several | - | - | -
enzymeForm_TAGAH1601819Z1835Z9Z12Z_cplx_x(404) | 1.02472 cplx_x(404) → enzyme_TAGAH1601819Z1835Z9Z12Z | several | - | - | -
enzymeForm_TAGAH1601819Z1835Z9Z12Z_rev_cplx_x(404) | 1.02472 cplx_x(404) → enzyme_TAGAH1601819Z1835Z9Z12Z_rev | several | - | - | -
enzymeForm_TAGAH1601819Z1845Z9Z12Z15Z_cplx_x(404) | 1.02472 cplx_x(404) → enzyme_TAGAH1601819Z1845Z9Z12Z15Z | several | - | - | -
enzymeForm_TAGAH1601819Z1845Z9Z12Z15Z_rev_cplx_x(404) | 1.02472 cplx_x(404) → enzyme_TAGAH1601819Z1845Z9Z12Z15Z_rev | several | - | - | -
enzymeForm_TAGAH1801819Z160_cplx_x(404) | 1.02472 cplx_x(404) → enzyme_TAGAH1801819Z160 | several | - | - | -
enzymeForm_TAGAH1801819Z160_rev_cplx_x(404) | 1.02472 cplx_x(404) → enzyme_TAGAH1801819Z160_rev | several | - | - | -
enzymeForm_TAGAH1801819Z180_cplx_x(404) | 1.02472 cplx_x(404) → enzyme_TAGAH1801819Z180 | several | - | - | -
enzymeForm_TAGAH1801819Z180_rev_cplx_x(404) | 1.02472 cplx_x(404) → enzyme_TAGAH1801819Z180_rev | several | - | - | -
enzymeForm_TAGAH1801819Z18111Z_cplx_x(404) | 1.02472 cplx_x(404) → enzyme_TAGAH1801819Z18111Z | several | - | - | -
enzymeForm_TAGAH1801819Z18111Z_rev_cplx_x(404) | 1.02472 cplx_x(404) → enzyme_TAGAH1801819Z18111Z_rev | several | - | - | -
enzymeForm_TAGAH1801819Z1819Z_cplx_x(404) | 1.02472 cplx_x(404) → enzyme_TAGAH1801819Z1819Z | several | - | - | -
enzymeForm_TAGAH1801819Z1819Z_rev_cplx_x(404) | 1.02472 cplx_x(404) → enzyme_TAGAH1801819Z1819Z_rev | several | - | - | -
enzymeForm_TAGAH1801819Z1835Z9Z12Z_cplx_x(404) | 1.02472 cplx_x(404) → enzyme_TAGAH1801819Z1835Z9Z12Z | several | - | - | -
enzymeForm_TAGAH1801819Z1835Z9Z12Z_rev_cplx_x(404) | 1.02472 cplx_x(404) → enzyme_TAGAH1801819Z1835Z9Z12Z_rev | several | - | - | -
enzymeForm_TAGAH1801819Z1845Z9Z12Z15Z_cplx_x(404) | 1.02472 cplx_x(404) → enzyme_TAGAH1801819Z1845Z9Z12Z15Z | several | - | - | -
enzymeForm_TAGAH1801819Z1845Z9Z12Z15Z_rev_cplx_x(404) | 1.02472 cplx_x(404) → enzyme_TAGAH1801819Z1845Z9Z12Z15Z_rev | several | - | - | -
cplxForm_x(402) | protein_Cre12.g498750.t1.1 → cplx_x(402) | several | - | - | -
enzymeForm_DAGAH16018111Z_cplx_x(402) | 1.06868 cplx_x(402) → enzyme_DAGAH16018111Z | several | - | - | -
enzymeForm_DAGAH16018111Z_rev_cplx_x(402) | 1.06868 cplx_x(402) → enzyme_DAGAH16018111Z_rev | several | - | - | -
enzymeForm_DAGAH1601819Z_cplx_x(402) | 1.06868 cplx_x(402) → enzyme_DAGAH1601819Z | several | - | - | -
enzymeForm_DAGAH1601819Z_rev_cplx_x(402) | 1.06868 cplx_x(402) → enzyme_DAGAH1601819Z_rev | several | - | - | -
enzymeForm_DAGAH1801819Z_cplx_x(402) | 1.06868 cplx_x(402) → enzyme_DAGAH1801819Z | several | - | - | -
enzymeForm_DAGAH1801819Z_rev_cplx_x(402) | 1.06868 cplx_x(402) → enzyme_DAGAH1801819Z_rev | several | - | - | -
enzymeForm_DAGAH18111Z18111Z_cplx_x(402) | 1.06868 cplx_x(402) → enzyme_DAGAH18111Z18111Z | several | - | - | -
enzymeForm_DAGAH18111Z18111Z_rev_cplx_x(402) | 1.06868 cplx_x(402) → enzyme_DAGAH18111Z18111Z_rev | several | - | - | -
enzymeForm_DAGAH18111Z1819Z_cplx_x(402) | 1.06868 cplx_x(402) → enzyme_DAGAH18111Z1819Z | several | - | - | -
enzymeForm_DAGAH18111Z1819Z_rev_cplx_x(402) | 1.06868 cplx_x(402) → enzyme_DAGAH18111Z1819Z_rev | several | - | - | -
enzymeForm_DAGAH1819Z18111Z_cplx_x(402) | 1.06868 cplx_x(402) → enzyme_DAGAH1819Z18111Z | several | - | - | -
enzymeForm_DAGAH1819Z18111Z_rev_cplx_x(402) | 1.06868 cplx_x(402) → enzyme_DAGAH1819Z18111Z_rev | several | - | - | -
enzymeForm_DAGAH1819Z1819Z_cplx_x(402) | 1.06868 cplx_x(402) → enzyme_DAGAH1819Z1819Z | several | - | - | -